Organism: Homo sapiens
Category: Metabolite Pathway / Metabolic

## Description
A triglyceride (TG, triacylglycerol, TAG, or triacylglyceride) is an ester derived from glycerol and three fatty acids. Triglycerides are the main constituents of body fat in humans and other animals, as well as vegetable fat. They are also present in the blood to enable the bidirectional transference of adipose fat and blood glucose from the liver, and are a major component of human skin oils. (Wikipedia) De novo biosynthesis of triglycerides is also known as the phosphatidic acid pathway, and it is mainly associated with the liver and adipose tissue. All membrane-localized enzymes are coloured dark green in the image. First, dihydroxyacetone phosphate (or glycerone phosphate) from glycolysis is used by the cytosolic enzyme glycerol-3-phosphate dehydrogenase [NAD(+)] to synthesize sn-glycerol 3-phosphate. Second, the mitochondrial outer membrane enzyme glycerol-3-phosphate acyltransferase esterifies an acyl-group to the sn-1 position of sn-glycerol 3-phosphate to form 1-acyl-sn-glycerol 3-phosphate (lysophosphatidic acid or LPA). The next three steps are localized to the endoplasmic reticulum membrane. The enzyme 1-acyl-sn-glycerol-3-phosphate acyltransferase converts LPA into phosphatidic acid (1,2-diacyl-sn-glycerol 3-phosphate) by esterifying an acyl-group to the sn-2 position of the glycerol backbone. Next, magnesium-dependent phosphatidate phosphatase catalyzes the conversion of phosphatidic acid into diacylglycerol. Last, the enzyme diacylglycerol O-acyltransferase synthesizes triacylglycerol from diacylglycerol and a fatty acyl-CoA.

## Steps
1. NADH + Dihydroxyacetone phosphate + Hydrogen Ion => NAD + Glycerol 3-phosphate; catalyst: Glycerol-3-phosphate dehydrogenase [NAD(+)], cytoplasmic (GPD1)
2. Stearoyl-CoA + Glycerol 3-phosphate => Coenzyme A + LPA(18:0/0:0); catalyst: Glycerol-3-phosphate acyltransferase 1, mitochondrial (GPAM)
3. Docosahexaenoyl-CoA + LPA(18:0/0:0) => Coenzyme A + PA(18:0/22:6(4Z,7Z,10Z,13Z,16Z,19Z)); catalyst: 1-acyl-sn-glycerol-3-phosphate acyltransferase alpha (AGPAT1)
4. Water + PA(18:0/22:6(4Z,7Z,10Z,13Z,16Z,19Z)) => DG(18:0/22:6(4Z,7Z,10Z,13Z,16Z,19Z)/0:0) + Phosphate; catalyst: Phosphatidate phosphatase LPIN1 (LPIN1)
5. DG(18:0/22:6(4Z,7Z,10Z,13Z,16Z,19Z)/0:0) + Eicosadienoyl-CoA => Coenzyme A + TG(18:0/22:6(4Z,7Z,10Z,13Z,16Z,19Z)/20:2(11Z,14Z)); catalyst: Diacylglycerol O-acyltransferase 1 (DGAT1)

## Linked pathways
Glycolysis via Dihydroxyacetone phosphate

## Proteins
Glycerol-3-phosphate acyltransferase 1, mitochondrial (GPAM, Q9HCL2); Glycerol-3-phosphate dehydrogenase [NAD(+)], cytoplasmic (GPD1, P21695); 1-acyl-sn-glycerol-3-phosphate acyltransferase alpha (AGPAT1, Q99943); Diacylglycerol O-acyltransferase 1 (DGAT1, O75907); Phosphatidate phosphatase LPIN1 (LPIN1, Q14693)

## Metabolites
Coenzyme A; DG(18:0/22:6(4Z,7Z,10Z,13Z,16Z,19Z)/0:0); Dihydroxyacetone phosphate; Docosahexaenoyl-CoA; Eicosadienoyl-CoA; Glycerol 3-phosphate; Hydrogen Ion; LPA(18:0/0:0); NAD; NADH; PA(18:0/22:6(4Z,7Z,10Z,13Z,16Z,19Z)); Phosphate; Stearoyl-CoA; TG(18:0/22:6(4Z,7Z,10Z,13Z,16Z,19Z)/20:2(11Z,14Z)); Water

## References
PMID 18238778, PMID 21873652, PMID 16214399, PMID 8944226, PMID 24549054, PMID 7772607, PMID 14702039, PMID 17974005

Pathway: De Novo Triacylglycerol Biosynthesis TG(18:0/22:6(4Z,7Z,10Z,13Z,16Z,19Z)/20:2(11Z,14Z)) (SMP0033033, PW033935)